lane122s000603_bin.2.s (franciscozorrilla/soil_auxo): Alanine and Aspartate Metabolism
Organism: an organism or community that the file does not name
5 reactions and 8 genes.
The model file names no subsystems; reactions are grouped by the subsystem or pathway that their identifiers have in BiGG, VMH, KEGG or MetaCyc, so a group may be only a fragment of its pathway.

1. Alanine racemase (ALAR), EC 5.1.1.1
   L-Alanine ⇌ D-Alanine  (cytosol)
   Genes: NODE_64_length_12874_cov_2_565758_7

2. L-alanine transaminase (ALATA_L), EC 2.6.1.2
   2-Oxoglutarate + L-Alanine ⇌ L-Glutamate + Pyruvate  (cytosol)
   Genes: NODE_50_length_14437_cov_2_414554_1 or NODE_66_length_12774_cov_2_569977_16

3. Aspartate transaminase (ASPTA), EC 2.6.1.1
   2-Oxoglutarate + L-Aspartate ⇌ L-Glutamate + Oxaloacetate  (cytosol)
   Genes: NODE_190_length_6724_cov_2_758688_6 or NODE_66_length_12774_cov_2_569977_16

4. L-asparaginase (ASNN), EC 3.5.1.1, 3.5.1.38, 3.5.5.4
   L-Asparagine + H2O → L-Aspartate + Ammonium  (cytosol)
   Genes: NODE_199_length_6526_cov_2_322841_6 or NODE_50_length_14437_cov_2_414554_3

5. Asparagine synthase (glutamine-hydrolysing) (ASNS1), EC 6.3.5.4
   L-Aspartate + ATP + L-Glutamine + H2O → AMP + L-Asparagine + L-Glutamate + H+ + Diphosphate  (cytosol)
   Genes: NODE_3_length_34588_cov_2_566312_11 or NODE_68_length_12549_cov_2_745510_8

Genes: NODE_64_length_12874_cov_2_565758_7, NODE_50_length_14437_cov_2_414554_1, NODE_66_length_12774_cov_2_569977_16, NODE_199_length_6526_cov_2_322841_6, NODE_50_length_14437_cov_2_414554_3, NODE_3_length_34588_cov_2_566312_11, NODE_68_length_12549_cov_2_745510_8, NODE_190_length_6724_cov_2_758688_6